Antarctobacter_heliothermus (AuReMe/HoloInteract): myo-inositol degradation I
Organism: Antarctobacter heliothermus
5 reactions and 7 genes.
The model file names no subsystems; reactions are grouped by the subsystem or pathway that their identifiers have in BiGG, VMH, KEGG or MetaCyc, so a group may be only a fragment of its pathway.

1. myo-Inositol:NAD+ 2-oxidoreductase (MYO-INOSITOL-2-DEHYDROGENASE-RXN)
   myo-inositol + NAD+ <-> scyllo-inosose + NADH + H+  (cytosol)
   Genes: (BSI__Pflu_U_BE1__k141_118210_21) or (BSI__Pflu_U_BE1__k141_183539_4)

2. 2,4,6/3,5-Pentahydroxycyclohexanone hydro-lyase (MYO-INOSOSE-2-DEHYDRATASE-RXN)
   scyllo-inosose <-> H2O + 3D-(3,5/4)-trihydroxycyclohexane-1,2-dione  (cytosol)
   Genes: BSI__Pflu_U_BE1__k141_38666_8

3. rxn12147 (RXN-14149)
   3D-(3,5/4)-trihydroxycyclohexane-1,2-dione + H2O -> 5-deoxy-D-glucuronate + H+  (cytosol)
   Genes: (BSI__Pflu_U_BE1__k141_76045_1) or (BSI__Pflu_U_BE1__k141_38666_9)

4. 5-deoxy-D-glucuronate aldose-ketose-isomerase (RXN-14150)
   5-deoxy-D-glucuronate <-> 5-dehydro-2-deoxy-D-gluconate  (cytosol)
   Genes: BSI__Pflu_U_BE1__k141_38666_5

5. ATP:5-dehydro-2-deoxy-D-gluconate 6-phosphotransferase (5-DEHYDRO-2-DEOXYGLUCONOKINASE-RXN)
   5-dehydro-2-deoxy-D-gluconate + ATP -> H+ + 5-dehydro-2-deoxy-D-gluconate 6-phosphate + ADP  (cytosol)
   Genes: BSI__Pflu_U_BE1__k141_76045_2

Genes: BSI__Pflu_U_BE1__k141_118210_21, BSI__Pflu_U_BE1__k141_183539_4, BSI__Pflu_U_BE1__k141_76045_2, BSI__Pflu_U_BE1__k141_38666_5, BSI__Pflu_U_BE1__k141_38666_8, BSI__Pflu_U_BE1__k141_76045_1, BSI__Pflu_U_BE1__k141_38666_9